One subsystem of Path2Models BMID000000142565, a genome-scale metabolic model of Stanieria cyanosphaera (strain ATCC 29371 / PCC 7437): 24 reactions and 16 genes.
The model assigns no subsystems; reactions are grouped by the KEGG pathway of their KEGG reaction, so a group may be only a fragment of its pathway. Arrows are two-way because the pipeline did not curate directions.

reaction | equation | compartment | EC | gene rule | PMID
R03898 | H2O + citraconate(2-) <-> D-erythro-3-methylmalate(2-) | intracellular | 4.2.1.35 | Sta7437_1964 or Sta7437_2860 or Sta7437_4395 | -
(2R,3S)-3-methylmalate:NAD+ oxidoreductase | NADH(2-) + CO(2) + 2-oxobutanoate <-> D-erythro-3-methylmalate(2-) + NAD(+) | intracellular | 1.1.1.85, 1.1.1.n5 | Sta7437_2590 | -
3-Isopropylmalate:NAD+ oxidoreductase | H(+) + NADH(2-) + (2S)-2-isopropyl-3-oxosuccinate(2-) <-> NAD(+) + (2R,3S)-3-isopropylmalate(2-) | intracellular | 1.1.1.85 | Sta7437_2590 | -
3-Isopropylmalate hydro-lyase | (2R,3S)-3-isopropylmalate(2-) <-> 2-isopropylmaleate(2-) + H2O | intracellular | 4.2.1.33 | Sta7437_1964 or Sta7437_2860 or Sta7437_4395 | -
2-Isopropylmalate hydro-lyase | (2S)-2-isopropylmalate(2-) <-> 2-isopropylmaleate(2-) + H2O | intracellular | 4.2.1.33 | Sta7437_1964 or Sta7437_2860 or Sta7437_4395 | -
L-leucine:NAD+ oxidoreductase (deaminating) | H(+) + NADH(2-) + NH4(+) + 4-methyl-2-oxopentanoate <-> L-leucine zwitterion + H2O + NAD(+) | intracellular | 1.4.1.9 | Sta7437_2359 | -
L-Leucine:2-oxoglutarate aminotransferase | 4-methyl-2-oxopentanoate + L-glutamate <-> L-leucine zwitterion + 2-oxoglutarate | intracellular | 2.6.1.42, 2.6.1.6, 2.6.1.67 | Sta7437_2359 | -
L-Valine:2-oxoglutarate aminotransferase | 3-methyl-2-oxobutanoate + L-glutamate <-> L-valine zwitterion + 2-oxoglutarate | intracellular | 2.6.1.42, 2.6.1.6 | Sta7437_2359 or Sta7437_1836 | -
L-Isoleucine:2-oxoglutarate aminotransferase | 2-oxoglutarate + L-isoleucine zwitterion <-> (S)-3-methyl-2-oxovalerate + L-glutamate | intracellular | 2.6.1.42, 2.6.1.67 | Sta7437_2359 | -
(R)-2,3-Dihydroxy-3-methylpentanoate hydro-lyase | H2O + (S)-3-methyl-2-oxovalerate <-> (2R,3R)-2,3-dihydroxy-3-methylpentanoate | intracellular | 4.2.1.9 | Sta7437_2560 | -
(R)-2,3-Dihydroxy-3-methylpentanoate:NADP+ oxidoreductase (isomerizing) | H(+) + (R)-3-hydroxy-3-methyl-2-oxopentanoate + NADPH <-> (2R,3R)-2,3-dihydroxy-3-methylpentanoate + NADP(+) | intracellular | 1.1.1.86 | Sta7437_3253 | -
(R)-2,3-Dihydroxy-3-methylbutanoate:NADP+ oxidoreductase (isomerizing) | H(+) + 3-hydroxy-3-methyl-2-oxobutanoate + NADPH <-> NADP(+) + 2,3-dihydroxy-3-methylbutanoate | intracellular | 1.1.1.86 | Sta7437_3253 | -
2,3-Dihydroxy-3-methylbutanoate hydro-lyase | 2,3-dihydroxy-3-methylbutanoate <-> H2O + 3-methyl-2-oxobutanoate | intracellular | 4.2.1.9 | Sta7437_2560 | -
acetyl-CoA:3-methyl-2-oxobutanoate C-acetyltransferase (thioester-hydrolysing, carboxymethyl-forming) | H2O + acetyl-CoA(4-) + 3-methyl-2-oxobutanoate <-> H(+) + CoA + (2S)-2-isopropylmalate(2-) | intracellular | 2.3.3.13, 4.1.3.12 | Sta7437_0197 or Sta7437_0403 | -
L-Valine:pyruvate aminotransferase | 3-methyl-2-oxobutanoate + L-alanine zwitterion <-> L-valine zwitterion + pyruvate | intracellular | 2.6.1.66 | Sta7437_1836 or Sta7437_2359 | -
pyruvate:2-oxobutanoate acetaldehydetransferase (decarboxylating) | H(+) + 2-oxobutanoate + pyruvate <-> (S)-2-hydroxy-2-ethyl-3-oxobutanoate + CO(2) | intracellular | 2.2.1.6, 4.1.3.18 | Sta7437_0221 or Sta7437_0659 or Sta7437_4105 or Sta7437_4288 | -
(S)-2-Aceto-2-hydroxybutanoate:NADP+ oxidoreductase (isomerizing) | (S)-2-hydroxy-2-ethyl-3-oxobutanoate <-> (R)-3-hydroxy-3-methyl-2-oxopentanoate | intracellular | 1.1.1.86, 5.4.99.3 | Sta7437_3253 | -
pyruvate:pyruvate acetaldehydetransferase (decarboxylating) | H(+) + 2 pyruvate <-> CO(2) + 2-acetyllactate | intracellular | 2.2.1.6, 4.1.3.18 | Sta7437_0221 or Sta7437_0659 or Sta7437_4105 or Sta7437_4288 | -
2-Acetolactate methylmutase | 3-hydroxy-3-methyl-2-oxobutanoate <-> 2-acetyllactate | intracellular | 1.1.1.86, 5.4.99.3 | Sta7437_3253 | -
R01652 | H(+) + (2S)-2-isopropyl-3-oxosuccinate(2-) <-> CO(2) + 4-methyl-2-oxopentanoate | intracellular | 1.1.1.85 | Sta7437_2590 | -
L-Valine:NAD+ oxidoreductase(deaminating) | H(+) + NADH(2-) + NH4(+) + 3-methyl-2-oxobutanoate <-> L-valine zwitterion + H2O + NAD(+) | intracellular | 1.4.1.23, 1.4.1.9 | Sta7437_1836 or Sta7437_2359 | -
L-Isoleucine:NAD+ oxidoreductase(deaminating) | H2O + L-isoleucine zwitterion + NAD(+) <-> H(+) + NADH(2-) + NH4(+) + (S)-3-methyl-2-oxovalerate | intracellular | 1.4.1.9 | Sta7437_2359 | -
L-threonine ammonia-lyase (2-oxobutanoate-forming) | NH4(+) + 2-oxobutanoate <-> L-threonine zwitterion | intracellular | 4.3.1.19 | Sta7437_3390 or Sta7437_4256 | -
(R)-2-Methylmalate hydro-lyase | H2O + citraconate(2-) <-> D-citramalate(2-) | intracellular | 4.2.1.35 | Sta7437_1964 or Sta7437_2860 or Sta7437_4395 | -

Genes: Sta7437_3390, Sta7437_4256, Sta7437_2359, Sta7437_1836, Sta7437_1964, Sta7437_2860, Sta7437_4395, Sta7437_2590, Sta7437_3253, Sta7437_0197, Sta7437_0403, Sta7437_2560, Sta7437_0221, Sta7437_0659, Sta7437_4105, Sta7437_4288

Subsystem: Valine, leucine and isoleucine biosynthesis